Biotin metabolism in Mycobacterium paratuberculosis (strain ATCC BAA-968 / K-10)
Subsystem of Path2Models BMID000000141884, a genome-scale metabolic model of Mycobacterium paratuberculosis (strain ATCC BAA-968 / K-10). It holds 10 reactions and 12 genes.
The model assigns no subsystems; reactions are grouped by the KEGG pathway of their KEGG reaction, so a group may be only a fragment of its pathway. Arrows are two-way because the pipeline did not curate directions.

reaction | equation | compartment | EC | gene rule | PMID
Biotinyl-5'-AMP:apo-[carboxylase] ligase (AMP-forming) | H(+) + AMP + Holo-[carboxylase] <-> biotinyl-5'-AMP + Apo-[carboxylase] | intracellular | 6.3.4.10, 6.3.4.11, 6.3.4.15, 6.3.4.9 | MAP3397c | -
biotin:CoA ligase (AMP-forming) | H(+) + ATP + biotin <-> diphosphate(3-) + biotinyl-5'-AMP | intracellular | 6.2.1.11, 6.3.4.10, 6.3.4.11, 6.3.4.15, 6.3.4.9 | MAP3397c | -
dethiobiotin:sulfur sulfurtransferase | 2 H(+) + dethiobiotin(1-) + 2 S-adenosyl-L-methionine + 2 e(-) + a sulfur acceptor <-> biotin + 2 5'-deoxyadenosine + 2 L-methionine zwitterion | intracellular | 2.8.1.6 | MAP1283 | -
7,8-Diaminononanoate:carbon-dioxide cyclo-ligase | 3 H(+) + dethiobiotin(1-) + ADP + phosphate <-> 7,8-diaminononanoate cation + CO(2) + ATP | intracellular | 6.3.3.3 | MAP1276 | -
6-Carboxyhexanoyl-CoA:L-alanine C-carboxyhexanoyltransferase (decarboxylating) | H(+) + L-alanine zwitterion + pimeloyl-CoA(5-) <-> 8-amino-7-oxononanoic acid zwitterion + CoA + CO(2) | intracellular | 2.3.1.47 | MAP1275 | -
S-Adenosyl-L-methionine:8-amino-7-oxononanoate aminotransferase | 8-amino-7-oxononanoic acid zwitterion + S-adenosyl-L-methionine <-> 7,8-diaminononanoate cation + S-adenosyl-4-methylthio-2-oxobutanoate | intracellular | 2.6.1.62 | MAP1274 | -
RXN-11484.c | 8-amino-7-oxononanoic acid zwitterion + CO(2) + holo-[acyl-carrier protein] <-> Pimelyl-[acyl-carrier protein] + L-alanine zwitterion | intracellular | 2.3.1.47 | MAP1275 | -
R04869 | 2 H2O + Holo-[carboxylase] <-> Biocytin + 2 a peptide | intracellular | 3.4.-.- | MAP1096 | -
3-hydroxyglutaryl-[acp]-methyl-ester:NADP+ oxidoreductase | H(+) + NADPH + 3-Ketoglutaryl-[acp] methyl ester <-> NADP(+) + 3-Hydroxyglutaryl-[acp] methyl ester | intracellular | 1.1.1.100 | MAP0508 or MAP0561 or MAP0603 or MAP2408c or MAP3328c or MAP3692c | -
3-hydroxypimeloyl-[acp]-methyl-ester:NADP+ oxidoreductase | H(+) + NADPH + 3-Ketopimeloyl-[acp] methyl ester <-> NADP(+) + 3-Hydroxypimeloyl-[acp] methyl ester | intracellular | 1.1.1.100 | MAP0508 or MAP0561 or MAP0603 or MAP2408c or MAP3328c or MAP3692c | -